A KEGG organism pathway
Organism: Campylobacter lari RM16712 (Prokaryotes > Bacteria > Campylobacterota > Campylobacter)
Genes are placed on KEGG's reference pathway by orthology. The organism may not use every step.

[Reaction sequence 1]
1. 5-(2-Hydroxyethyl)-4-methylthiazole => 4-Methyl-5-(2-phosphooxyethyl)thiazole. ATP + 5-(2-Hydroxyethyl)-4-methylthiazole <=> ADP + 4-Methyl-5-(2-phosphooxyethyl)thiazole (R04448, EC 2.7.1.50). Catalysed by hydroxyethylthiazole kinase: thiM (UPTC16712_1126).
2. New starting compound: 4-Amino-5-hydroxymethyl-2-methylpyrimidine => 4-Amino-2-methyl-5-(phosphooxymethyl)pyrimidine. ATP + 4-Amino-5-hydroxymethyl-2-methylpyrimidine <=> ADP + 4-Amino-2-methyl-5-(phosphooxymethyl)pyrimidine (R03471, EC 2.7.1.49). Catalysed by hydroxymethylpyrimidine/phosphomethylpyrimidine kinase: thiD (UPTC16712_1127).
3. 4-Amino-2-methyl-5-(phosphooxymethyl)pyrimidine => 4-Amino-5-hydroxymethyl-2-methylpyrimidine diphosphate. ATP + 4-Amino-2-methyl-5-(phosphooxymethyl)pyrimidine <=> ADP + 4-Amino-5-hydroxymethyl-2-methylpyrimidine diphosphate (R04509, EC 2.7.4.7). Catalysed by hydroxymethylpyrimidine/phosphomethylpyrimidine kinase: thiD.
4. 4-Amino-5-hydroxymethyl-2-methylpyrimidine diphosphate + 4-Methyl-5-(2-phosphooxyethyl)thiazole => Thiamin monophosphate. 4-Amino-5-hydroxymethyl-2-methylpyrimidine diphosphate + 4-Methyl-5-(2-phosphooxyethyl)thiazole <=> Diphosphate + Thiamin monophosphate (R03223, EC 2.5.1.3). Catalysed by thiamine-phosphate pyrophosphorylase: thiE (UPTC16712_1125), UPTC16712_1150.

[Reaction sequence 2 (genes listed for only part of it)]
1. Sulfur-carrier protein => Adenylyl-[sulfur-carrier protein]. Sulfur-carrier protein + ATP <=> Adenylyl-[sulfur-carrier protein] + Diphosphate (R07459, EC 2.7.7.73). Catalysed by sulfur carrier protein ThiS adenylyltransferase: thiF (UPTC16712_1153).
2. Adenylyl-[sulfur-carrier protein] => Thiocarboxy-[sulfur-carrier protein]. Reaction R07461. No gene is listed for this step.
3. New starting compound: L-Tyrosine => Iminoglycine. L-Tyrosine + S-Adenosyl-L-methionine + Reduced acceptor <=> Iminoglycine + 4-Cresol + 5'-Deoxyadenosine + L-Methionine + Acceptor (R10246, EC 4.1.99.19). Catalysed by 2-iminoacetate synthase: thiH (UPTC16712_1151).
4. 1-Deoxy-D-xylulose 5-phosphate + Iminoglycine + Thiocarboxy-[sulfur-carrier protein] => 2-[(2R,5Z)-2-Carboxy-4-methylthiazol-5(2H)-ylidene]ethyl phosphate. 1-Deoxy-D-xylulose 5-phosphate + Iminoglycine + Thiocarboxy-[sulfur-carrier protein] <=> 2-[(2R,5Z)-2-Carboxy-4-methylthiazol-5(2H)-ylidene]ethyl phosphate + Sulfur-carrier protein + 2 H2O (R10247, EC 2.8.1.10). Catalysed by thiazole synthase: thiG (UPTC16712_1152).
5. 2-[(2R,5Z)-2-Carboxy-4-methylthiazol-5(2H)-ylidene]ethyl phosphate => 2-(2-Carboxy-4-methylthiazol-5-yl)ethyl phosphate. Reaction R09977. No gene is listed for this step.
6. New starting compound: Aminoimidazole ribotide => 4-Amino-2-methyl-5-(phosphooxymethyl)pyrimidine. Aminoimidazole ribotide + S-Adenosyl-L-methionine <=> 4-Amino-2-methyl-5-(phosphooxymethyl)pyrimidine + 5'-Deoxyadenosine + L-Methionine + Formate + CO (R03472, EC 4.1.99.17). Catalysed by phosphomethylpyrimidine synthase: thiC (UPTC16712_1024).
7. 4-Amino-2-methyl-5-(phosphooxymethyl)pyrimidine => 4-Amino-5-hydroxymethyl-2-methylpyrimidine diphosphate. Reaction R04509 (thiD), as in step 3 of reaction sequence 1.
8. 4-Amino-5-hydroxymethyl-2-methylpyrimidine diphosphate + 2-(2-Carboxy-4-methylthiazol-5-yl)ethyl phosphate => Thiamin monophosphate. 4-Amino-5-hydroxymethyl-2-methylpyrimidine diphosphate + 2-(2-Carboxy-4-methylthiazol-5-yl)ethyl phosphate <=> Thiamin monophosphate + Diphosphate + CO2 (R10712, EC 2.5.1.3). Catalysed by thiamine-phosphate pyrophosphorylase: thiE, UPTC16712_1150.
9. Thiamin monophosphate => Thiamin diphosphate. ATP + Thiamin monophosphate <=> ADP + Thiamin diphosphate (R00617, EC 2.7.4.16). Catalysed by thiamine-monophosphate kinase: thiL (UPTC16712_0402).

[Further reactions]
* Thiamin diphosphate => Thiamin triphosphate. Thiamin diphosphate + ADP <=> Thiamin triphosphate + AMP (R11319, EC 2.7.4.3). Catalysed by adenylate kinase: adk (UPTC16712_0656).
* Thiamine => 4-Amino-5-hydroxymethyl-2-methylpyrimidine + 5-(2-Hydroxyethyl)-4-methylthiazole. Thiamine + H2O <=> 4-Amino-5-hydroxymethyl-2-methylpyrimidine + 5-(2-Hydroxyethyl)-4-methylthiazole + H+ (R02133, EC 3.5.99.2). Catalysed by thiaminase (transcriptional activator TenA): UPTC16712_0294.
* 4-Amino-5-aminomethyl-2-methylpyrimidine => 4-Amino-5-hydroxymethyl-2-methylpyrimidine. 4-Amino-5-aminomethyl-2-methylpyrimidine + H2O <=> 4-Amino-5-hydroxymethyl-2-methylpyrimidine + Ammonia (R09993, EC 3.5.99.2). Catalysed by thiaminase (transcriptional activator TenA): UPTC16712_0294.
* D-Glyceraldehyde 3-phosphate + Pyruvate => 1-Deoxy-D-xylulose 5-phosphate. Pyruvate + D-Glyceraldehyde 3-phosphate <=> 1-Deoxy-D-xylulose 5-phosphate + CO2 (R05636, EC 2.2.1.7). Catalysed by 1-deoxy-D-xylulose-5-phosphate synthase: dxs (UPTC16712_1347).
* [Enzyme]-cysteine + L-Cysteine => [Enzyme]-S-sulfanylcysteine. [Enzyme]-cysteine + L-Cysteine <=> [Enzyme]-S-sulfanylcysteine + L-Alanine (R07460, EC 2.8.1.7). Catalysed by cysteine desulfurase: iscS (UPTC16712_1488).

The pathway described above: Thiamine metabolism - Campylobacter lari RM16712
KEGG pathway clm00730
Class: Metabolism > Metabolism of cofactors and vitamins

[Modules complete in this genome]
* Thiamine salvage pathway, HMP/HET => TMP (M00899)
